One subsystem of Mus musculus (SchroederLabWSU/ecMMU1868-TPS), a genome-scale metabolic model of Mus musculus: 21 reactions and 10 genes.

reaction | equation | compartment | EC | gene rule | PMID
Nadh biliverdin reductase | Biliverdin + Proton + Nicotinamide Adenine Dinucleotide - Reduced => Bilirubin + Nicotinamide Adenine Dinucleotide | cytoplasm | 1.3.1.24 | Blvrb | -
Nadh biliverdin reductase | Biliverdin + Proton + Nicotinamide Adenine Dinucleotide - Reduced => Bilirubin + Nicotinamide Adenine Dinucleotide | cytoplasm | 1.3.1.24 | Blvra | -
Fe3+ Reduction (Ascorbate) | L-Ascorbate + 2 Iron (Fe3+) => Dehydroascorbide + 2 Iron (Fe2+) + Proton | extracellular | - | Cybrd1 | -
5 Aminolevulinate mitochondrial transport | 5-Amino-4-Oxopentanoate [cytoplasm] => 5-Amino-4-Oxopentanoate [mitochondrion] | several | - | - | -
5 Aminolevulinate mitochondrial transport (reversible) | 5-Amino-4-Oxopentanoate [mitochondrion] => 5-Amino-4-Oxopentanoate [cytoplasm] | several | - | - | -
Porphobilinogen synthase | 2 5-Amino-4-Oxopentanoate => 2 Water + Proton + Porphobilinogen | cytoplasm | 4.2.1.24 | Alad | -
Hydroxymethylbilane synthase | Water + 4 Porphobilinogen => Hydroxymethylbilane + 4 Ammonium | cytoplasm | 2.5.1.61, 4.3.1.8 | Hmbs | -
HMR 4771 (reversible) | Hydroxymethylbilane => Uroporphyrinogeni + Water | cytoplasm | - | - | -
HMR 4771 | Uroporphyrinogeni + Water => Hydroxymethylbilane | cytoplasm | - | - | -
Uroporphyrinogen-III synthase | Hydroxymethylbilane => Water + Uroporphyrinogen Iii | cytoplasm | 4.2.1.75 | Uros | -
RE3637C | Uroporphyrinogen Iii => Uroporphyrin I | cytoplasm | - | - | -
Uroporphyrinogen decarboxylase (uroporphyrinogen III) | 4 Proton + Uroporphyrinogen Iii => 4 Carbon Dioxide + Coproporphyrinogen Iii | cytoplasm | 4.1.1.37 | Urod | -
Coproporphyrinogen oxidase (O2 required) | Coproporphyrinogen Iii + 2 Proton + Oxygen => 2 Carbon Dioxide + 2 Water + Protoporphyrinogen Ix | cytoplasm | 1.3.3.3 | Cpox | -
Protoporphyrinogen IX mitochondrial transport | Protoporphyrinogen Ix [cytoplasm] => Protoporphyrinogen Ix [mitochondrion] | several | - | - | -
Protoporphyrinogen IX mitochondrial transport (reversible) | Protoporphyrinogen Ix [mitochondrion] => Protoporphyrinogen Ix [cytoplasm] | several | - | - | -
Protoporphyrinogen oxidase (aerobic) | 1.5 Oxygen + Protoporphyrinogen Ix => 3 Water + Protoporphyrin | cytoplasm | 1.3.3.4 | - | -
Ferrochelatase | Iron (Fe2+) + Protoporphyrin => 2 Proton + Protoheme | cytoplasm | 4.99.1.1 | - | -
Protoporphyrinogen oxidase (aerobic) | 3 Oxygen + Protoporphyrinogen Ix => 3 Hydrogen Peroxide + Protoporphyrin | cytoplasm | - | Ppox | -
Protoporphyrinogen oxidase  mitochondrial | 3 Oxygen + 2 Protoporphyrinogen Ix => 6 Water + 2 Protoporphyrin | mitochondrion | 1.3.3.4 | Ppox | -
Ferrochelatase  mitochondrial | Iron (Fe2+) + Protoporphyrin => 2 Proton + Protoheme | mitochondrion | 4.99.1.1 | Fech | -
Uroporphyrinogen Decarboxylase | Uroporphyrinogeni + 4 Proton => 4 Carbon Dioxide + Coproporphyrinogen I | cytoplasm | - | Urod | -

Subsystem: Heme synthesis